One subsystem of tarmodel019D (hongzhonglu/AlphaGEM), a genome-scale metabolic model of an organism or community that the file does not name: 18 reactions and 17 genes.
The model file names no subsystems; reactions are grouped by the subsystem or pathway that their identifiers have in BiGG, VMH, KEGG or MetaCyc, so a group may be only a fragment of its pathway.

1. phosphoribosylpyrophosphate synthetase, EC 2.7.6.1
   ATP + alpha-D-Ribose 5-phosphate <=> AMP + H+ + 5-Phospho-alpha-D-ribose 1-diphosphate  (cytosol)
   Genes: 3_3426 or 3_3426

2. ATP phosphoribosyltransferase, EC 2.4.2.17
   ATP + 5-Phospho-alpha-D-ribose 1-diphosphate => Diphosphate + 1-(5-Phosphoribosyl)-ATP  (cytosol)
   Genes: 3_501

3. phosphoribosyl-ATP pyrophosphatase, EC 3.6.1.31
   H2O + 1-(5-Phosphoribosyl)-ATP => H+ + Diphosphate + 1-(5-Phosphoribosyl)-AMP  (cytosol)
   Genes: 3_502

4. phosphoribosyl-AMP cyclohydrolase, EC 3.5.4.19
   H2O + 1-(5-Phosphoribosyl)-AMP => 1-(5-Phosphoribosyl)-5-[(5-phosphoribosylamino)methylideneamino]imidazole-4-carboxamide  (cytosol)
   Genes: 3_983

5. 1-(5-phosphoribosyl)-5-[(5-phosphoribosylamino)methylideneamino)imidazole-4-carboxamide isomerase (irreversible), EC 5.3.1.16
   1-(5-Phosphoribosyl)-5-[(5-phosphoribosylamino)methylideneamino]imidazole-4-carboxamide <=> 5-[(5-phospho-1-deoxyribulos-1-ylamino)methylideneamino]-1-(5-phosphoribosyl)imidazole-4-carboxamide  (cytosol)
   Genes: 3_985

6. Imidazole-glycerol-3-phosphate synthase, EC 2.4.2.-, 4.1.3.-, 4.3.2.
   L-Glutamine + 5-[(5-phospho-1-deoxyribulos-1-ylamino)methylideneamino]-1-(5-phosphoribosyl)imidazole-4-carboxamide => 5-Amino-1-(5-Phospho-D-ribosyl)imidazole-4-carboxamide + D-erythro-1-(Imidazol-4-yl)glycerol 3-phosphate + L-Glutamate + H+  (cytosol)
   Genes: 3_984 and 3_987

7. imidazoleglycerol-phosphate dehydratase, EC 4.2.1.19
   D-erythro-1-(Imidazol-4-yl)glycerol 3-phosphate => H2O + 3-(Imidazol-4-yl)-2-oxopropyl phosphate  (cytosol)
   Genes: 3_998

8. histidinol-phosphate transaminase, EC 2.6.1.9
   L-Glutamate + 3-(Imidazol-4-yl)-2-oxopropyl phosphate <=> 2-Oxoglutarate + L-Histidinol phosphate  (cytosol)
   Genes: 3_4377 or 3_999 or 3_2834

9. histidinol-phosphatase, EC 3.1.3.15
   H2O + L-Histidinol phosphate => L-Histidinol + Phosphate  (cytosol)
   Genes: 3_1681

10. histidinol dehydrogenase, EC 1.1.1.23
   H2O + L-Histidinol + 2 Nicotinamide adenine dinucleotide <=> 3 H+ + L-Histidine + 2 Nicotinamide adenine dinucleotide - reduced  (cytosol)
   Genes: 3_1000

11. histidase, EC 4.3.1.3
   L-Histidine <=> Ammonium + Urocanate  (cytosol)
   Genes: 3_1585

12. urocanase, EC 4.2.1.49
   H2O + Urocanate <=> 4-Imidazolone-5-propanoate  (cytosol)
   Genes: 3_1584

13. 4-Imidazolone-5-propanoate hydratase (spontaneous)
   4-Imidazolone-5-propanoate + H2O => formyl-L-isoglutamine  (cytosol)

14. imidazolonepropionase, EC 3.5.2.7
   4-Imidazolone-5-propanoate + H2O => N-Formimidoyl-L-glutamate + H+  (cytosol)
   Genes: 3_1581

15. formimidoylglutamase, EC 3.5.3.8
   N-Formimidoyl-L-glutamate + H2O + H+ => Formamide + L-Glutamate  (cytosol)

16. formiminoglutamate deiminase, EC 3.5.3.13
   N-Formimidoyl-L-glutamate + H2O => N-formyl-L-glutamate + Ammonium  (cytosol)
   Genes: 3_1582

17. L-histidinal:NAD+ oxidoreductase, EC 1.1.1.23
   H2O + L-Histidinal + Nicotinamide adenine dinucleotide <=> 2 H+ + L-Histidine + Nicotinamide adenine dinucleotide - reduced  (cytosol)
   Genes: 3_1000

18. L-Histidinol:NAD+ oxidoreductase, EC 1.1.1.23
   L-Histidinol + Nicotinamide adenine dinucleotide <=> H+ + L-Histidinal + Nicotinamide adenine dinucleotide - reduced  (cytosol)
   Genes: 3_1000

Genes: 3_501, 3_1582, 3_1585, 3_1000, 3_1681, 3_4377, 3_999, 3_2834, 3_984, 3_987, 3_998, 3_1581, 3_983, 3_502, 3_985, 3_3426, 3_1584

Subsystem: Histidine metabolism